Pathway: Monobactam biosynthesis - Alteromonas sp. CI.11.F.A3
KEGG pathway altf00261
Organism: Alteromonas sp. CI.11.F.A3 (Prokaryotes > Bacteria > other Gammaproteobacteria > Alteromonas)
Projected from a reference pathway through KEGG orthologs, so not all of it need apply to this organism.
Only part of this genome's gene assignments is listed here.
Class: Metabolism > Biosynthesis of other secondary metabolites

[Reactions]
* L-Aspartate => 4-Phospho-L-aspartate. ATP + L-Aspartate <=> ADP + 4-Phospho-L-aspartate (R00480, EC 2.7.2.4). Catalysed by bifunctional aspartokinase / homoserine dehydrogenase 1: thrA (R1T43_05210).
* Sulfate => Adenylyl sulfate. ATP + Sulfate <=> Diphosphate + Adenylyl sulfate (R00529, EC 2.7.7.4). Catalysed by sulfate adenylyltransferase subunit 2: cysD (R1T43_14830).
* (2S,4S)-4-Hydroxy-2,3,4,5-tetrahydrodipicolinate => 2,3,4,5-Tetrahydrodipicolinate. 2,3,4,5-Tetrahydrodipicolinate + NAD+ + H2O <=> (2S,4S)-4-Hydroxy-2,3,4,5-tetrahydrodipicolinate + NADH + H+ (R04198, EC 1.17.1.8). Catalysed by 4-hydroxy-tetrahydrodipicolinate reductase: dapB (R1T43_13565).
* (2S,4S)-4-Hydroxy-2,3,4,5-tetrahydrodipicolinate => 2,3,4,5-Tetrahydrodipicolinate. 2,3,4,5-Tetrahydrodipicolinate + NADP+ + H2O <=> (2S,4S)-4-Hydroxy-2,3,4,5-tetrahydrodipicolinate + NADPH + H+ (R04199, EC 1.17.1.8). Catalysed by 4-hydroxy-tetrahydrodipicolinate reductase: dapB.
